V (opencobra/cobratoolbox): Heme Biosynthesis
Organism: Homo sapiens
10 reactions and 8 genes.

1. 5-Aminolevulinate mitochondrial transport (5AOPtm)
   5-Amino-4-oxopentanoate [cytosol] <=> 5-Amino-4-oxopentanoate [mitochondrion]

2. Fe(III) reduction (ascorbate) (FE3R2e)
   L-Ascorbate + 2 Fe3+ => Dehydroascorbate + 2 Fe2+ + 2 H+  (extracellular space)
   Genes: CYBRD1

3. porphobilinogen synthase (PPBNGS), EC 4.2.1.24
   2 5-Amino-4-oxopentanoate => 2 H2O + H+ + Porphobilinogen  (cytosol)
   Genes: (ALAD) or (ALAD)

4. hydroxymethylbilane synthase (HMBS), EC 2.5.1.61, 4.3.1.8
   H2O + 4 Porphobilinogen => Hydroxymethylbilane + 4 Ammonium  (cytosol)
   Genes: HMBS

5. uroporphyrinogen-III synthase (UPP3S), EC 4.2.1.75
   Hydroxymethylbilane => H2O + Uroporphyrinogen III  (cytosol)
   Genes: UROS

6. uroporphyrinogen decarboxylase (uroporphyrinogen III) (UPPDC1), EC 4.1.1.37
   4 H+ + Uroporphyrinogen III => 4 CO2 + Coproporphyrinogen III  (cytosol)
   Genes: UROD

7. coproporphyrinogen oxidase (O2 required) (CPPPGO), EC 1.3.3.3
   Coproporphyrinogen III + 2 H+ + O2 => 2 CO2 + 2 H2O + Protoporphyrinogen IX  (cytosol)
   Genes: CPOX

8. protoporphyrinogen IX mitochondrial transport (PPPG9tm)
   Protoporphyrinogen IX [cytosol] <=> Protoporphyrinogen IX [mitochondrion]

9. protoporphyrinogen oxidase, mitochondrial (PPPGOm), EC 1.3.3.4
   3 O2 + 2 Protoporphyrinogen IX => 6 H2O + 2 Protoporphyrin  (mitochondrion)
   Genes: PPOX

10. Ferrochelatase, mitochondrial (FCLTm), EC 4.99.1.1
   Fe2+ + Protoporphyrin => 2 H+ + Protoheme  (mitochondrion)
   Genes: (FECH) or (FECH)